One subsystem of Gut microbiome atlas model msp_0512, a genome-scale metabolic model of [Firmicutes] bacterium CAG:321 (metagenomic species pangenome msp_0512): 4 reactions.
The model file names no subsystems; reactions are grouped by the subsystem or pathway that their identifiers have in BiGG, VMH, KEGG or MetaCyc, so a group may be only a fragment of its pathway.

1. Taurocholate amidohydrolase, EC 3.5.1.24
   H2O + Taurocholate <=> Taurine + Cholate  (cytosol)

2. chenodeoxycholoyltaurine amidohydrolase, EC 3.5.1.24, 3.5.1.74
   H2O + Taurochenodeoxycholate <=> Taurine + Chenodiol  (cytosol)

3. Glycochenodeoxycholate amidohydrolase, EC 3.5.1.24
   H2O + Glycochenodeoxycholate <=> Glycine + Chenodiol  (cytosol)

4. Glycocholate amidohydrolase, EC 3.5.1.24
   H2O + Glycocholate <=> Glycine + Cholate  (cytosol)

Subsystem: Primary bile acid biosynthesis